One subsystem of 278197.12 (emmamglass/ProbioticsAndWomensHealth), a genome-scale metabolic model of Pediococcus pentosaceus ATCC 25745: 15 reactions and 20 genes.
The model file names no subsystems; reactions are grouped by the subsystem or pathway that their identifiers have in BiGG, VMH, KEGG or MetaCyc, so a group may be only a fragment of its pathway.
The model names genes by KEGG entries, such as aaxa:NCTC10138_00181. These are probably homologs, not this organism's own genes.

1. chitobiose N-acetylglucosaminohydrolase, EC 3.2.1.52
   Chitobiose + H2O <-> 2 N-Acetyl-beta-D-glucosamine  (cytosol)
   Genes: aaxa:NCTC10138_00181 or rmr:Rmar_0925 or cprv:CYPRO_2013 or abra:BN85314460

2. Protein-N(pai)-phosphohistidine:sugar N(pai)-phosphotransferase, EC 2.7.1.69
   N-Acetyl-beta-D-glucosamine + Protein N-pros-phosphohistidine <-> N-Acetyl-D-glucosamine 6-phosphate + Protein histidine  (cytosol)
   Genes: ppe:PEPE_1816

3. N-Acetylmuramate 6-Phosphate Hydro-Lyase (N-Acetyl-D-Glucosamine 6-Phosphate Forming), EC 4.2.1.126
   2-acetamido-3-O-[(1R)-1-carboxylatoethyl]-2-deoxy-6-O-phosphonato-beta-D-glucopyranose + H2O <-> D-Lactate + N-Acetyl-D-glucosamine 6-phosphate  (cytosol)
   Genes: ppe:PEPE_1043

4. Atp:N-Acetyl-D-Glucosamine 6-Phosphotransferase, EC 2.7.1.59
   ATP + N-Acetyl-beta-D-glucosamine <-> ADP + H+ + N-Acetyl-D-glucosamine 6-phosphate  (cytosol)
   Genes: cgo:Corgl_1762

5. N-Acetyl-D-glucosamine-6-phosphate amidohydrolase, EC 3.5.1.25
   H2O + N-Acetyl-D-glucosamine 6-phosphate <-> Acetate + D-Glucosamine phosphate  (cytosol)
   Genes: ppe:PEPE_1754 or ppe:PEPE_1528

6. D-Glucosamine-6-Phosphate Aminohydrolase (Ketol Isomerizing), EC 3.5.99.6
   D-Glucosamine phosphate + H2O <-> 6-O-phosphonato-beta-D-fructofuranose + NH3  (cytosol)
   Genes: ppe:PEPE_0335

7. Phosphoglucosamine Mutase, EC 5.4.2.10
   D-Glucosamine phosphate <-> D-Glucosamine1-phosphate  (cytosol)
   Genes: ppe:PEPE_0477

8. Glucosamine-1-Phosphate N-Acetyltransferase, EC 2.3.1.157
   Acetyl-CoA + D-Glucosamine1-phosphate -> CoA + H+ + N-Acetyl-D-glucosamine1-phosphate  (cytosol)
   Genes: ppe:PEPE_0293

9. Udp-N-Acetylglucosamine Diphosphorylase, EC 2.7.7.23
   N-Acetyl-D-glucosamine1-phosphate + UTP <-> PPi + UDP-N-acetylglucosamine  (cytosol)
   Genes: ppe:PEPE_0293

10. Phosphoenolpyruvate:Udp-N-Acetyl-D-Glucosamine 1-Carboxyvinyl-Transferase, EC 2.5.1.7
   UDP-N-acetylglucosamine + Phosphoenolpyruvate -> UDP-N-acetylglucosamine enolpyruvate + Phosphate  (cytosol)
   Genes: ppe:PEPE_1570 or oek:FFI11_008895

11. UDP-N-acetylmuramate:NADP+ oxidoreductase, EC 1.1.1.158, 1.3.1.98
   UDP-MurNAc + NADP <-> NADPH + H+ + UDP-N-acetylglucosamine enolpyruvate  (cytosol)
   Genes: ppe:PEPE_0474

12. UDP-N-acetylmuramate:NADP+ oxidoreductase, EC 1.1.1.158, 1.3.1.98
   UDP-MurNAc + NAD <-> NADH + H+ + UDP-N-acetylglucosamine enolpyruvate  (cytosol)
   Genes: ppe:PEPE_0474

13. UDP-N-acetyl-D-glucosamine 2-epimerase, EC 5.1.3.14
   UDP-N-acetylglucosamine <-> UDP-N-acetyl-D-mannosamine  (cytosol)
   Genes: ppe:PEPE_0597

14. N-Acetyl-D-glucosamine 6-phosphate 2-epimerase, EC 5.1.3.9
   N-Acetyl-D-glucosamine 6-phosphate <-> N-Acetylmannosamine 6-phosphate  (cytosol)
   Genes: ppe:PEPE_0152

15. Protein-N(pai)-phosphohistidine:sugar N(pai)-phosphotransferase, EC 2.7.1.69
   N-Acetylmuramate + Protein N-pros-phosphohistidine <-> Protein histidine + 2-acetamido-3-O-[(1R)-1-carboxylatoethyl]-2-deoxy-6-O-phosphonato-beta-D-glucopyranose  (cytosol)
   Genes: ppe:PEPE_0077 or vir:X953_18350 or caer:CSV91_05390

Subsystem: Amino sugar and nucleotide sugar metabolism